Cardiolipin Biosynthesis CL(22:5(7Z,10Z,13Z,16Z,19Z)/22:5(7Z,10Z,13Z,16Z,19Z)/18:1(9Z)/14:0) (SMP0255398)

Organism: Homo sapiens
Category: Metabolite Pathway / Metabolic

Description
Cardiolipin (CL) is an important component of the inner mitochondrial membrane where it constitutes about 20% of the total lipid composition. It is essential for the optimal function of numerous enzymes that are involved in mitochondrial energy metabolism (Wikipedia). Cardiolipin biosynthesis occurs mainly in the mitochondria, but there also exists an alternative synthesis route for CDP-diacylglycerol that takes place in the endoplasmic reticulum. This second route may supplement this pathway. All membrane-localized enzymes are coloured dark green in the image. First, dihydroxyacetone phosphate (or glycerone phosphate) from glycolysis is used by the cytosolic enzyme glycerol-3-phosphate dehydrogenase [NAD(+)] to synthesize sn-glycerol 3-phosphate. Second, the mitochondrial outer membrane enzyme glycerol-3-phosphate acyltransferase esterifies an acyl-group to the sn-1 position of sn-glycerol 3-phosphate to form 1-acyl-sn-glycerol 3-phosphate (lysophosphatidic acid or LPA). Third, the enzyme 1-acyl-sn-glycerol-3-phosphate acyltransferase converts LPA into phosphatidic acid (PA or 1,2-diacyl-sn-glycerol 3-phosphate) by esterifying an acyl-group to the sn-2 position of the glycerol backbone. PA is then transferred to the inner mitochondrial membrane to continue cardiolipin synthesis. Fourth, magnesium-dependent phosphatidate cytidylyltransferase catalyzes the conversion of PA into CDP-diacylglycerol. Fifth, CDP-diacylglycerol--glycerol-3-phosphate 3-phosphatidyltransferase synthesizes phosphatidylglycerophosphate (PGP). Sixth, phosphatidylglycerophosphatase and protein-tyrosine phosphatase dephosphorylates PGP to form phosphatidylglycerol (PG). Last, cardiolipin synthase catalyzes the synthesis of cardiolipin by transferring a phosphatidyl group from a second CDP-diacylglycerol to PG. It requires a divalent metal cation cofactor.

Reactions among these elements
1. Dihydroxyacetone phosphate + NADH => Glycerol 3-phosphate + NAD; catalyst: Glycerol-3-phosphate dehydrogenase [NAD(+)], cytoplasmic (GPD1)
2. Clupanodonoyl-CoA + Glycerol 3-phosphate => Coenzyme A + LysoPA(22:5(7Z,10Z,13Z,16Z,19Z)/0:0); catalyst: Glycerol-3-phosphate acyltransferase (GPAM)
3. LysoPA(22:5(7Z,10Z,13Z,16Z,19Z)/0:0) + Clupanodonoyl-CoA => PA(22:5(7Z,10Z,13Z,16Z,19Z)/22:5(7Z,10Z,13Z,16Z,19Z)) + Coenzyme A; catalyst: 1-Acyl-sn-glycerol-3-phosphate acyltransferase epsilon (AGPAT5)
4. Cytidine triphosphate + PA(22:5(7Z,10Z,13Z,16Z,19Z)/22:5(7Z,10Z,13Z,16Z,19Z)) => Pyrophosphate + CDP-DG(22:5(7Z,10Z,13Z,16Z,19Z)/22:5(7Z,10Z,13Z,16Z,19Z)); catalyst: Phosphatidate cytidylyltransferase 2 (CDS2)
5. CDP-DG(22:5(7Z,10Z,13Z,16Z,19Z)/22:5(7Z,10Z,13Z,16Z,19Z)) + Glycerol 3-phosphate => PGP(22:5(7Z,10Z,13Z,16Z,19Z)/22:5(7Z,10Z,13Z,16Z,19Z)) + Cytidine monophosphate; catalyst: CDP-diacylglycerol--glycerol-3-phosphate 3-phosphatidyltransferase, mitochondrial (PGS1)

Proteins
Glycerol-3-phosphate dehydrogenase [NAD(+)], cytoplasmic (GPD1, P21695); 1-Acyl-sn-glycerol-3-phosphate acyltransferase epsilon (AGPAT5, Q9NUQ2); Phosphatidate cytidylyltransferase 2 (CDS2, O95674); CDP-diacylglycerol--glycerol-3-phosphate 3-phosphatidyltransferase, mitochondrial (PGS1, Q32NB8); Phosphatidylglycerophosphatase and protein-tyrosine phosphatase 1 (PTPMT1, Q8WUK0); Cardiolipin synthase (CRLS1, Q9UJA2); Glycerol-3-phosphate acyltransferase

Genes in the diagram
GPAM

Metabolites
CDP-DG(18:1(9Z)/14:0); CDP-DG(22:5(7Z,10Z,13Z,16Z,19Z)/22:5(7Z,10Z,13Z,16Z,19Z)); Clupanodonoyl-CoA; Coenzyme A; Cytidine monophosphate; Cytidine triphosphate; Dihydroxyacetone phosphate; Glycerol 3-phosphate; Hydrogen Ion; LysoPA(22:5(7Z,10Z,13Z,16Z,19Z)/0:0); NAD; NADH; PA(22:5(7Z,10Z,13Z,16Z,19Z)/22:5(7Z,10Z,13Z,16Z,19Z)); PG(16:0/16:0); PGP(22:5(7Z,10Z,13Z,16Z,19Z)/22:5(7Z,10Z,13Z,16Z,19Z)); Phosphate; Pyrophosphate; Water

References
PMID 16678169, PMID 21173190, PMID 22409430, PMID 18238778, PMID 24549054, PMID 7772607, PMID 14702039, PMID 17974005